# Cardiolipin Biosynthesis CL(16:1(9Z)/18:0/22:0/22:1(13Z)) (SMP0098821, PW099844)

Organism: Drosophila melanogaster
Category: Metabolite Pathway / Metabolic

## Summary
Cardiolipin (CL) is an important component of the inner mitochondrial membrane where it constitutes about 20% of the total lipid composition. It is essential for the optimal function of numerous enzymes that are involved in mitochondrial energy metabolism (Wikipedia). Cardiolipin biosynthesis occurs mainly in the mitochondria, but there also exists an alternative synthesis route for CDP-diacylglycerol that takes place in the endoplasmic reticulum. This second route may supplement this pathway. All membrane-localized enzymes are coloured dark green in the image. First, dihydroxyacetone phosphate (or glycerone phosphate) from glycolysis is used by the cytosolic enzyme glycerol-3-phosphate dehydrogenase [NAD(+)] to synthesize sn-glycerol 3-phosphate. Second, the mitochondrial outer membrane enzyme glycerol-3-phosphate acyltransferase esterifies an acyl-group to the sn-1 position of sn-glycerol 3-phosphate to form 1-acyl-sn-glycerol 3-phosphate (lysophosphatidic acid or LPA). Third, the enzyme 1-acyl-sn-glycerol-3-phosphate acyltransferase converts LPA into phosphatidic acid (PA or 1,2-diacyl-sn-glycerol 3-phosphate) by esterifying an acyl-group to the sn-2 position of the glycerol backbone. PA is then transferred to the inner mitochondrial membrane to continue cardiolipin synthesis. Fourth, magnesium-dependent phosphatidate cytidylyltransferase catalyzes the conversion of PA into CDP-diacylglycerol. Fifth, CDP-diacylglycerol--glycerol-3-phosphate 3-phosphatidyltransferase synthesizes phosphatidylglycerophosphate (PGP). Sixth, phosphatidylglycerophosphatase and protein-tyrosine phosphatase dephosphorylates PGP to form phosphatidylglycerol (PG). Last, cardiolipin synthase catalyzes the synthesis of cardiolipin by transferring a phosphatidyl group from a second CDP-diacylglycerol to PG. It requires a divalent metal cation cofactor.

## Reactions
1. NADH + Dihydroxyacetone phosphate + Hydrogen Ion => NAD + Glycerol 3-phosphate; catalysed by Glycerol-3-phosphate dehydrogenase [NAD(+)], cytoplasmic (Gpdh)
2. Palmitoleyl-CoA + Glycerol 3-phosphate => Coenzyme A + LPA(16:1(9Z)/0:0); catalysed by BcDNA.GH07066 (mino)
3. Stearoyl-CoA + LPA(16:1(9Z)/0:0) => Coenzyme A + PA(16:1(9Z)/18:0); catalysed by 1-acyl-sn-glycerol-3-phosphate acyltransferase (Agpat1)
4. Transport: PA(16:1(9Z)/18:0) [Mitochondrial Outer Membrane] => PA(16:1(9Z)/18:0) [Mitochondrial Inner Membrane]
5. PA(16:1(9Z)/18:0) + Cytidine triphosphate => Pyrophosphate + CDP-DG(16:1(9Z)/18:0); catalysed by Phosphatidate cytidylyltransferase (CdsA-RA); EC 2.7.7.41
6. CDP-DG(16:1(9Z)/18:0) + Glycerol 3-phosphate => PGP(16:1(9Z)/18:0) + Cytidine monophosphate; catalysed by CDP-diacylglycerol--glycerol-3-phosphate 3-phosphatidyltransferase (PL D); EC 2.7.8.5
7. PGP(16:1(9Z)/18:0) + Water => PG(16:1(9Z)/18:0) + Phosphate; catalysed by Phosphatidylglycerophosphatase and protein-tyrosine phosphatase 1 (PTPMT1)
8. PG(16:1(9Z)/18:0) + CDP-DG(22:0/22:1(13Z)) => Cytidine monophosphate + CL(16:1(9Z)/18:0/22:0/22:1(13Z)); catalysed by Probable cardiolipin synthase (CMP-forming) (CLS)

## Linked pathways
Glycolysis via Dihydroxyacetone phosphate

## Proteins
Phosphatidate cytidylyltransferase (CdsA-RA, B6IDT4); BcDNA.GH07066 (mino, Q9Y137); 1-acyl-sn-glycerol-3-phosphate acyltransferase (Agpat1, Q9VYJ4); Glycerol-3-phosphate dehydrogenase [NAD(+)], cytoplasmic (Gpdh, Q9VML0); CDP-diacylglycerol--glycerol-3-phosphate 3-phosphatidyltransferase (PL D, Q9VE36); Phosphatidylglycerophosphatase and protein-tyrosine phosphatase 1 (PTPMT1, Q9VCI6); Probable cardiolipin synthase (CMP-forming) (CLS, Q9VBN4)

## Metabolites
CDP-DG(16:1(9Z)/18:0); CDP-DG(22:0/22:1(13Z)); CL(16:1(9Z)/18:0/22:0/22:1(13Z)); Coenzyme A; Cytidine monophosphate; Cytidine triphosphate; Dihydroxyacetone phosphate; Glycerol 3-phosphate; Hydrogen Ion; LPA(16:1(9Z)/0:0); NAD; NADH; PA(16:1(9Z)/18:0); PG(16:1(9Z)/18:0); PGP(16:1(9Z)/18:0); Palmitoleyl-CoA; Phosphate; Pyrophosphate; Stearoyl-CoA; Water

## References
PMID 21676256, PMID 22409430, PMID 21985965, PMID 10731132, PMID 12537568, PMID 12537572